Novobiocin biosynthesis in Cronobacter sakazakii SP291
Subsystem of Path2Models BMID000000142139, a genome-scale metabolic model of Cronobacter sakazakii SP291. It holds 2 reactions and 3 genes.
The model assigns no subsystems; reactions are grouped by the KEGG pathway of their KEGG reaction, so a group may be only a fragment of its pathway. Arrows are two-way because the pipeline did not curate directions.

1. L-tyrosine:2-oxoglutarate aminotransferase, EC 2.6.1.1, 2.6.1.5, 2.6.1.57, 2.6.1.9
   2-oxoglutarate + L-tyrosine zwitterion <-> 3-(4-hydroxyphenyl)pyruvate + L-glutamate  (intracellular)
   Genes: CSSP291_05695 or CSSP291_00455
   KEGG R00734

2. Prephenate:NAD+ oxidoreductase(decarboxylating), EC 1.3.1.12, 1.3.1.43, 1.3.1.52
   prephenate + NAD(+) <-> NADH(2-) + CO(2) + 3-(4-hydroxyphenyl)pyruvate  (intracellular)
   Genes: CSSP291_03260
   KEGG R01728

Genes: CSSP291_05695, CSSP291_00455, CSSP291_03260